Exchange and demand reactions in Corynebacterium testudinoris
Subsystem of KBase model GCF_001021045.1, a genome-scale metabolic model of Corynebacterium testudinoris. It holds 86 reactions.

Boundary reactions, extracellular space, leaves the system: Gly-Gln; Amylotriose; BET; Gly-Cys; L-Aspartate; D-Mannitol; L-methionine R-oxide; Gly-Met; Maltohexaose; gly-asp-L; N-Acetyl-D-glucosamine; Gly-Phe; Ornithine; Thyminose; Glycerol-3-phosphate; Thiamin; D-Methionine; Sorbitol; Hg2+; Sucrose; Maltose; Ala-His; Uracil; Ursin; Cys-Gly; L-Glutamine; L-Valine; Ala-Gln; Cd2+; BIOT; L-alanylglycine; Ala-Leu; L-Methionine S-oxide; L-Glutamate; GLUM; L-Arabinose; Pb; L-Methionine; CO2; Succinate; L-Arginine; Gly-Tyr; (R)-3-Hydroxybutanoate; ala-L-asp-L; Gly-Leu; ala-L-glu-L; gly-glu-L; met-L-ala-L; L-Leucine; 4-Hydroxy-benzylalcohol; D-Ribose; gly-pro-L; TRHL; L-Proline; Glycine; Salicin; L-Isoleucine; Dulcose; D-Mannose; L-Lactate; HYXN; Choline; ala-L-Thr-L; gly-asn-L; D-Fructose.

Boundary reactions, extracellular space, both ways: Fe2+; Ca2+; O2; H+; Sulfate; Mn2+; Cl-; fe3; K+; Co2+; Phosphate; Cu2+; Zn2+; Mg; D-Glucose; NH3; Na+; H2O.

Boundary reactions, cytosol, leaves the system: Biomass; glycogen(n-1); S-Adenosyl-4-methylthio-2-oxobutanoate.